One subsystem of Path2Models BMID000000140936, a genome-scale metabolic model of Leptospira borgpetersenii serovar Hardjo-bovis (strain L550): 24 reactions and 11 genes.
The model assigns no subsystems; reactions are grouped by the KEGG pathway of their KEGG reaction, so a group may be only a fragment of its pathway. Arrows are two-way because the pipeline did not curate directions.

1. R03898, EC 4.2.1.35
   H2O + citraconate(2-) ⇌ D-erythro-3-methylmalate(2-)  (intracellular)
   Genes: LBL_1371 or LBL_1372

2. (2R,3S)-3-methylmalate:NAD+ oxidoreductase, EC 1.1.1.85, 1.1.1.n5
   NADH(2-) + CO(2) + 2-oxobutanoate ⇌ D-erythro-3-methylmalate(2-) + NAD(+)  (intracellular)
   Genes: LBL_1421

3. 3-Isopropylmalate:NAD+ oxidoreductase, EC 1.1.1.85
   H(+) + NADH(2-) + (2S)-2-isopropyl-3-oxosuccinate(2-) ⇌ NAD(+) + (2R,3S)-3-isopropylmalate(2-)  (intracellular)
   Genes: LBL_1421

4. 3-Isopropylmalate hydro-lyase, EC 4.2.1.33
   (2R,3S)-3-isopropylmalate(2-) ⇌ 2-isopropylmaleate(2-) + H2O  (intracellular)
   Genes: LBL_1371 or LBL_1372

5. 2-Isopropylmalate hydro-lyase, EC 4.2.1.33
   (2S)-2-isopropylmalate(2-) ⇌ 2-isopropylmaleate(2-) + H2O  (intracellular)
   Genes: LBL_1371 or LBL_1372

6. L-leucine:NAD+ oxidoreductase (deaminating), EC 1.4.1.9
   H(+) + NADH(2-) + NH4(+) + 4-methyl-2-oxopentanoate ⇌ L-leucine zwitterion + H2O + NAD(+)  (intracellular)
   Genes: LBL_0002

7. L-Leucine:2-oxoglutarate aminotransferase, EC 2.6.1.42, 2.6.1.6, 2.6.1.67
   4-methyl-2-oxopentanoate + L-glutamate ⇌ L-leucine zwitterion + 2-oxoglutarate  (intracellular)
   Genes: LBL_0002

8. L-Valine:2-oxoglutarate aminotransferase, EC 2.6.1.42, 2.6.1.6
   3-methyl-2-oxobutanoate + L-glutamate ⇌ L-valine zwitterion + 2-oxoglutarate  (intracellular)
   Genes: LBL_0002

9. L-Isoleucine:2-oxoglutarate aminotransferase, EC 2.6.1.42, 2.6.1.67
   2-oxoglutarate + L-isoleucine zwitterion ⇌ (S)-3-methyl-2-oxovalerate + L-glutamate  (intracellular)
   Genes: LBL_0002

10. (R)-2,3-Dihydroxy-3-methylpentanoate hydro-lyase, EC 4.2.1.9
   H2O + (S)-3-methyl-2-oxovalerate ⇌ (2R,3R)-2,3-dihydroxy-3-methylpentanoate  (intracellular)
   Genes: LBL_0987

11. (R)-2,3-Dihydroxy-3-methylpentanoate:NADP+ oxidoreductase (isomerizing), EC 1.1.1.86
   H(+) + (R)-3-hydroxy-3-methyl-2-oxopentanoate + NADPH ⇌ (2R,3R)-2,3-dihydroxy-3-methylpentanoate + NADP(+)  (intracellular)
   Genes: LBL_0149

12. (R)-2,3-Dihydroxy-3-methylbutanoate:NADP+ oxidoreductase (isomerizing), EC 1.1.1.86
   H(+) + 3-hydroxy-3-methyl-2-oxobutanoate + NADPH ⇌ NADP(+) + 2,3-dihydroxy-3-methylbutanoate  (intracellular)
   Genes: LBL_0149

13. 2,3-Dihydroxy-3-methylbutanoate hydro-lyase, EC 4.2.1.9
   2,3-dihydroxy-3-methylbutanoate ⇌ H2O + 3-methyl-2-oxobutanoate  (intracellular)
   Genes: LBL_0987

14. acetyl-CoA:3-methyl-2-oxobutanoate C-acetyltransferase (thioester-hydrolysing, carboxymethyl-forming), EC 2.3.3.13, 4.1.3.12
   H2O + acetyl-CoA(4-) + 3-methyl-2-oxobutanoate ⇌ H(+) + CoA + (2S)-2-isopropylmalate(2-)  (intracellular)
   Genes: LBL_0786 or LBL_1587

15. L-Valine:pyruvate aminotransferase, EC 2.6.1.66
   3-methyl-2-oxobutanoate + L-alanine zwitterion ⇌ L-valine zwitterion + pyruvate  (intracellular)
   Genes: LBL_0002

16. R07399, EC 2.3.1.182
   H2O + acetyl-CoA(4-) + pyruvate ⇌ H(+) + CoA + D-citramalate(2-)  (intracellular)
   Genes: LBL_1505

17. (R)-2-Methylmalate hydro-lyase, EC 4.2.1.35
   H2O + citraconate(2-) ⇌ D-citramalate(2-)  (intracellular)
   Genes: LBL_1371 or LBL_1372

18. pyruvate:2-oxobutanoate acetaldehydetransferase (decarboxylating), EC 2.2.1.6, 4.1.3.18
   H(+) + 2-oxobutanoate + pyruvate ⇌ (S)-2-hydroxy-2-ethyl-3-oxobutanoate + CO(2)  (intracellular)
   Genes: LBL_1133 or LBL_1134

19. (S)-2-Aceto-2-hydroxybutanoate:NADP+ oxidoreductase (isomerizing), EC 1.1.1.86, 5.4.99.3
   (S)-2-hydroxy-2-ethyl-3-oxobutanoate ⇌ (R)-3-hydroxy-3-methyl-2-oxopentanoate  (intracellular)
   Genes: LBL_0149

20. pyruvate:pyruvate acetaldehydetransferase (decarboxylating), EC 2.2.1.6, 4.1.3.18
   H(+) + 2 pyruvate ⇌ CO(2) + 2-acetyllactate  (intracellular)
   Genes: LBL_1133 or LBL_1134

21. 2-Acetolactate methylmutase, EC 1.1.1.86, 5.4.99.3
   3-hydroxy-3-methyl-2-oxobutanoate ⇌ 2-acetyllactate  (intracellular)
   Genes: LBL_0149

22. R01652, EC 1.1.1.85
   H(+) + (2S)-2-isopropyl-3-oxosuccinate(2-) ⇌ CO(2) + 4-methyl-2-oxopentanoate  (intracellular)
   Genes: LBL_1421

23. L-Valine:NAD+ oxidoreductase(deaminating), EC 1.4.1.23, 1.4.1.9
   H(+) + NADH(2-) + NH4(+) + 3-methyl-2-oxobutanoate ⇌ L-valine zwitterion + H2O + NAD(+)  (intracellular)
   Genes: LBL_0002

24. L-Isoleucine:NAD+ oxidoreductase(deaminating), EC 1.4.1.9
   H2O + L-isoleucine zwitterion + NAD(+) ⇌ H(+) + NADH(2-) + NH4(+) + (S)-3-methyl-2-oxovalerate  (intracellular)
   Genes: LBL_0002

Genes: LBL_0002, LBL_1505, LBL_1371, LBL_1372, LBL_1421, LBL_0149, LBL_0786, LBL_1587, LBL_0987, LBL_1133, LBL_1134

Subsystem: Valine, leucine and isoleucine biosynthesis